Pathway: Fructose and mannose metabolism - Pseudoalteromonas sp. APM04
KEGG pathway psad00051
Organism: Pseudoalteromonas sp. APM04 (Prokaryotes > Bacteria > other Gammaproteobacteria > Pseudoalteromonas)
Derived from the reference map by orthology, which does not show that the pathway is active here.
Only part of this genome's gene assignments is listed here.
Class: Metabolism > Carbohydrate metabolism

## Reactions
D-Fructose 1,6-bisphosphate <=> D-Glyceraldehyde 3-phosphate. D-Fructose 1,6-bisphosphate <=> Glycerone phosphate + D-Glyceraldehyde 3-phosphate (R01068, EC 4.1.2.13). Catalysed by fructose-bisphosphate aldolase, class II: fba (MTP24_03360).
D-Fructose 1-phosphate <=> Glycerone phosphate + D-Glyceraldehyde (R02568, EC 4.1.2.13). Catalysed by fructose-bisphosphate aldolase, class II: fba.
